Path2Models BMID000000141570: Betalain biosynthesis
Organism: Methylobacterium nodulans (strain ORS2060 / LMG 21967)
4 reactions and 2 genes.
The model assigns no subsystems; reactions are grouped by the KEGG pathway of their KEGG reaction, so a group may be only a fragment of its pathway. Arrows are two-way because the pipeline did not curate directions.

- H(+) + Miraxanthin-V + H2O <-> dopamine + Betalamic acid in the intracellular. R08835, no gene assigned.
- H(+) + H2O + Dopaxanthin <-> Betalamic acid + L-dopa zwitterion in the intracellular. R08827, no gene assigned.
- H(+) + H2O + Portulacaxanthin II <-> Betalamic acid + L-tyrosine zwitterion in the intracellular. R08825, no gene assigned.
- H(+) + L-dopa zwitterion <-> CO(2) + dopamine in the intracellular. 3,4-Dihydroxy-L-phenylalanine carboxy-lyase (EC 4.1.1.25, 4.1.1.28), encoded by Mnod_1238 or MetaCyc_GCZK_1248_MONOMER.